EMBL GEMs Bacillus infantis NRRL B 14911: Cysteine Metabolism
Organism: Bacillus infantis NRRL B 14911
13 reactions and 18 genes.
The model file names no subsystems; reactions are grouped by the subsystem or pathway that their identifiers have in BiGG, VMH, KEGG or MetaCyc, so a group may be only a fragment of its pathway.

1. Alanyl aminopeptidase (cys-gly), EC 3.4.13.18
   Cys-Gly + H2O => L-Cysteine + Glycine  (cytosol)
   Genes: ACZZZ1_RS17465 or WP_022544221.1 or WP_022544335.1

2. Cysteine synthase  Thiosulfate, EC 2.5.1.47, 2.5.1.49, 4.2.99.8
   O-Acetyl-L-serine + Reduced thioredoxin + Thiosulfate <=> Acetate + L-Cysteine + H+ + Sulfite + Oxidized thioredoxin  (cytosol)
   Genes: WP_022543210.1

3. Cysteine Desulfhydrase, EC 4.4.1.8
   L-Cysteine + H2O => Hydrogen sulfide + Ammonium + Pyruvate  (cytosol)
   Genes: WP_009795350.1

4. Cysteine synthase, EC 2.5.1.65
   O-Acetyl-L-serine + Hydrogen sulfide => Acetate + L-Cysteine + H+  (cytosol)
   Genes: WP_009791487.1 or cysK

5. Cysteine desulfurase
   L-Cysteine => L-Alanine + Sulfur  (cytosol)
   Genes: WP_022544221.1

6. Cysteine transaminase, EC 2.6.1.3
   2-Oxoglutarate + L-Cysteine <=> L-Glutamate + Mercaptopyruvate  (cytosol)
   Genes: WP_022544101.1

7. Cysteine synthase, EC 2.5.1.47, 2.5.1.65
   O-Acetyl-L-serine + Hydrogen sulfide => Acetate + L-Cysteine  (cytosol)
   Genes: WP_022543210.1

8. Sulfate adenyltransferase, EC 2.7.7.4
   ATP + GTP + H2O + Sulfate => Adenosine 5'-phosphosulfate + GDP + Phosphate + Diphosphate  (cytosol)
   Genes: tuf

9. Adenylyl-sulfate kinase, EC 2.7.1.25
   Adenosine 5'-phosphosulfate + ATP => ADP + H+ + 3'-Phosphoadenylyl sulfate  (cytosol)
   Genes: cysC or WP_009792716.1 or WP_009793603.1

10. Phosphoadenylyl-sulfate reductase (thioredoxin), EC 1.8.4.8
   3'-Phosphoadenylyl sulfate + Reduced thioredoxin => 2 H+ + Adenosine 3',5'-bisphosphate + Sulfite + Oxidized thioredoxin  (cytosol)
   Genes: WP_009793600.1 or ACZZZ1_RS06345

11. 3',5'-bisphosphate nucleotidase, EC 3.1.3.7
   H2O + Adenosine 3',5'-bisphosphate => AMP + Phosphate  (cytosol)

12. Serine O-acetyltransferase, EC 2.3.1.30
   Acetyl-CoA + L-Serine <=> O-Acetyl-L-serine + CoA  (cytosol)
   Genes: cysE or ACZZZ1_RS07510

13. O-acetyl-L-serine sulfhydrylase, EC 2.5.1.47
   O-Acetyl-L-serine + Thiosulfate => Acetate + S-Sulfo-L-cysteine  (cytosol)
   Genes: fliI or WP_022543210.1 or ACZZZ1_RS12505